Phenylalanine metabolism in Comamonas testosteroni S44
Subsystem of AGORA2 Comamonas testosteroni S44, a genome-scale metabolic model of Comamonas testosteroni S44, version 2.01. It holds 20 reactions and 35 genes.

reaction | equation | compartment | EC | gene rule | PMID
3-hydroxycinnamate hydroxylase | 3-hydroxycinnamic acid + H+ + NADH + O2 -> 2,3-dihydroxicinnamic acid + H2O + NAD+ | cytosol | 1.14.13.- | CTS44_RS25230 or CTS44_RS24930 | -
3-(3-hydroxy-phenyl)propionate hydroxylase | 3-(3-hydroxy-phenyl)propionate + H+ + NADH + O2 -> 3-(2,3-Dihydroxyphenyl)propanoate + H2O + NAD+ | cytosol | 1.14.13.- | CTS44_RS24930 or CTS44_RS25230 | -
3-deoxy-D-arabino-heptulosonate 7-phosphate synthetase | D-Erythrose 4-phosphate + H2O + Phosphoenolpyruvate -> 2-Dehydro-3-deoxy-D-arabino-heptonate 7-phosphate + phosphate | cytosol | 4.1.2.15 | unknown genes and (CTS44_RS17895 or CTS44_RS19525) | -
3-dehydroquinate synthase | 2-Dehydro-3-deoxy-D-arabino-heptonate 7-phosphate -> 3-Dehydroquinate + phosphate | cytosol | 4.2.3.4 | CTS44_RS02555 | -
3-dehydroquinate dehydratase, irreversible | 3-Dehydroquinate -> 3-Dehydroshikimate + H2O | cytosol | 4.2.1.10 | CTS44_RS06890 | -
shikimate dehydrogenase | 3-Dehydroshikimate + H+ + NADPH <-> NADP+ + Shikimate | cytosol | 1.1.1.25 | CTS44_RS19560 | -
shikimate kinase | ATP + Shikimate -> ADP + H+ + Shikimate 5-phosphate | cytosol | 2.7.1.71 | 563045.3.515_1.peg | -
3-phosphoshikimate 1-carboxyvinyltransferase | Phosphoenolpyruvate + Shikimate 5-phosphate <-> 5-O-(1-Carboxyvinyl)-3-phosphoshikimate + phosphate | cytosol | 2.5.1.19 | 563045.3.3291_7.peg | -
chorismate synthase | 5-O-(1-Carboxyvinyl)-3-phosphoshikimate -> chorismate + phosphate | cytosol | 4.2.3.5 | 563045.3.1329_9.peg | -
chorismate mutase | chorismate -> Prephenate | cytosol | 5.4.99.5 | 563045.3.3289_10_13.peg | -
L-arogenate:2-oxoglutarate aminotransferase | L-Arogenate + Oxaloacetate <-> L-aspartate + Prephenate | cytosol | 2.6.1.57 | 563045.3.2140_21.peg or 563045.3.2608_21.peg or 563045.3.3176_21.peg or 563045.3.3177_21.peg or 563045.3.3390_21.peg or 563045.3.409_21.peg or 563045.3.4664_17_20.peg or 563045.3.4664_17_20.peg or 563045.3.5029_21.peg or 563045.3.559_20.peg or 563045.3.641_21.peg or 563045.3.805_21.peg or 563045.3.914_21.peg | -
prephenate dehydratase | H+ + Prephenate -> CO2 + H2O + keto-phenylpyruvate | cytosol | 4.2.1.51 | 563045.3.3289_10_13.peg | -
Phenylalanine Transaminase | 2-Oxoglutarate + L-phenylalanine <-> L-glutamate + keto-phenylpyruvate | cytosol | 2.6.1.1, 2.6.1.42, 2.6.1.5, 2.6.1.57, 2.6.1.58, 2.6.1.9 | 563045.3.2140_21.peg or 563045.3.2608_21.peg or 563045.3.3176_21.peg or 563045.3.3177_21.peg or 563045.3.3390_21.peg or 563045.3.409_21.peg or 563045.3.4664_17_20.peg or 563045.3.4664_17_20.peg or 563045.3.5029_21.peg or 563045.3.559_20.peg or 563045.3.641_21.peg or 563045.3.805_21.peg or 563045.3.914_21.peg | -
Phenylpyruvate:Oxygen Oxidoreductase (Hydroxylating, Decarboxylating) | O2 + keto-phenylpyruvate -> 2-Hydroxyphenylacetate + CO2 | cytosol | 1.13.11.27 | CTS44_RS11330 or CTS44_RS17320 | -
Melilotate 3-monooxygenase | H+ + Melilotate + NADH + O2 -> 3-(2,3-Dihydroxyphenyl)propanoate + H2O + NAD+ | cytosol | 1.14.13.4 | CTS44_RS24930 or CTS44_RS25230 | -
2-oxopent-4-enoate hydratase | H2O + 2-Oxopent-4-enoate -> 4-Hydroxy-2-oxopentanoate | cytosol | 4.2.1.80 | CTS44_RS24920 or CTS44_RS21020 or CTS44_RS25220 | -
4-hydroxy-2-oxopentanoate aldolase | 4-Hydroxy-2-oxopentanoate -> Acetaldehyde + Pyruvate | cytosol | 4.1.3.39 | CTS44_RS24405 or CTS44_RS13105 or CTS44_RS25205 or CTS44_RS24900 | -
L-Phenylalanine,tetrahydrobiopterin:oxygen oxidoreductase | O2 + L-phenylalanine + 5,6,7,8-tetrahydrobiopterin -> 6,7-dihydrobiopterin + H2O + L-tyrosine | cytosol | 1.14.16.1 | CTS44_RS17310 | -
L-Phenylalanine, Tetrahydrobiopterin:Oxygen Oxidoreductase (4-Hydroxylating) | O2 + L-phenylalanine + 5,6,7,8-tetrahydrobiopterin -> 4a-hydroxytetrahydrobiopterin + L-tyrosine | cytosol | - | CTS44_RS17310 | -
Quinate:pyrroloquinoline-quinone 5-oxidoreductase | Pyrroloquinoline-quinone + Quinate -> 3-Dehydroquinate + Reduced pyrroloquinoline-quinone | cytosol | 1.1.99.25 | CTS44_RS08045 or CTS44_RS15745 | -

Genes: CTS44_RS25230, CTS44_RS24930, 563045.3.3289_10_13.peg, 563045.3.1329_9.peg, CTS44_RS17895, CTS44_RS19525, CTS44_RS02555, CTS44_RS06890, CTS44_RS24405, CTS44_RS13105, CTS44_RS25205, CTS44_RS24900, 563045.3.2140_21.peg, 563045.3.2608_21.peg, 563045.3.3176_21.peg, 563045.3.3177_21.peg, 563045.3.3390_21.peg, 563045.3.409_21.peg, 563045.3.4664_17_20.peg, 563045.3.5029_21.peg, 563045.3.559_20.peg, 563045.3.641_21.peg, 563045.3.805_21.peg, 563045.3.914_21.peg, CTS44_RS24920, CTS44_RS21020, CTS44_RS25220, CTS44_RS17310, CTS44_RS11330, CTS44_RS17320, 563045.3.3291_7.peg, CTS44_RS08045, CTS44_RS15745, CTS44_RS19560, 563045.3.515_1.peg